# Phospholipid Biosynthesis CL(14:0/12:0/14:0/12:0) (SMP0001809, PW001794)

Organism: Escherichia coli
Category: Metabolite Pathway / Metabolic

## Summary
Phospholipids are membrane components in E. coli. The major phospholipids of E. coli are phosphatidylethanolamine, phosphatidylglycerol, and cardiolipin. All phospholipids contain sn-glycerol-3-phosphate esterified with fatty acids at the sn-1 and sn-2 positions. The reaction starts from a glycerone phosphate (dihydroxyacetone phosphate) produced in glycolysis. The glycerone phosphate is transformed into an sn-glycerol 3-phosphate (glycerol 3 phosphate) by NADPH-driven glycerol-3-phosphate dehydrogenase. sn-Glycerol 3-phosphate is transformed to a 1-acyl-sn-glycerol 3-phosphate (lysophosphatidic acid). This can be achieved by an sn-glycerol-3-phosphate acyltransferase that interacts either with a long-chain acyl-CoA or with an acyl-[acp]. The 1-acyl-sn-glycerol 3-phosphate is transformed into a 1,2-diacyl-sn-glycerol 3-phosphate (phosphatidic acid) through a 1-acylglycerol-3-phosphate O-acyltransferase. This compound is then converted into a CPD-diacylglycerol through a CTP phosphatidate cytididyltransferase. CPD-diacylglycerol can be transformed either into an L-1-phosphatidylserine or an L-1-phosphatidylglycerol-phosphate through a phosphatidylserine synthase or a phosphatidylglycerophosphate synthase, respectively. The L-1-phosphatidylserine transforms into L-1-phosphatidylethanolamine through a phosphatidylserine decarboxylase. On the other hand, L-1-phosphatidylglycerol-phosphate gets transformed into an L-1-phosphatidyl-glycerol through a phosphatidylglycerophosphatase. These 2 products combine to produce a cardiolipin and an ethanolamine. The L-1 phosphatidyl-glycerol can also interact with cardiolipin synthase resulting in a glycerol and a cardiolipin.

## Reactions
1. Cytidine triphosphate + Hydrogen Ion + DG(14:0/12:0/0:0) => CDP-DG(14:0/12:0) + Pyrophosphate; enzyme: Phosphatidate cytidylyltransferase (cdsA)
2. CDP-DG(14:0/12:0) + L-Serine => Cytidine monophosphate + Hydrogen Ion + PS(14:0(3-OH)/12:0(3-OH)); enzyme: CDP-diacylglycerol--serine O-phosphatidyltransferase (pssA)
3. Hydrogen Ion + PS(14:0(3-OH)/12:0(3-OH)) => PE(14:0(3-OH)/12:0(3-OH)) + Carbon dioxide; enzyme: Phosphatidylserine decarboxylase proenzyme (psd)
4. Dihydroxyacetone phosphate + Hydrogen Ion + NADPH => NADP + Glycerol 3-phosphate; enzyme: glycerol-3-phosphate dehydrogenase (aerobic) (gpsA); EC 1.1.1.94
5. Acyl carrier protein (acpP) + Glycerol 3-phosphate => Acyl carrier protein (acpP) + LPA(18:1(9Z)/0:0); enzyme: Glycerol-3-phosphate acyltransferase (plsB)
6. LPA(18:1(9Z)/0:0) + Stearoyl-CoA => Coenzyme A + DG(19:1(9Z)/18:1(9Z)/0:0); enzyme: 1-acyl-sn-glycerol-3-phosphate acyltransferase (plsC)
7. Acyl carrier protein (acpP) + LPA(18:1(9Z)/0:0) => Acyl carrier protein (acpP) + DG(19:1(9Z)/18:1(9Z)/0:0); enzyme: 1-acyl-sn-glycerol-3-phosphate acyltransferase (plsC)
8. Octadecenoyl-CoA (N-C18:1CoA) + Glycerol 3-phosphate => Coenzyme A + LPA(18:1(9Z)/0:0); enzyme: Glycerol-3-phosphate acyltransferase (plsB)

## Linked pathways
glycolysis and pyruvate dehydrogenase (SMP00807)

## Proteins
1-acyl-sn-glycerol-3-phosphate acyltransferase (plsC, P26647); Glycerol-3-phosphate dehydrogenase [NAD(P)+] (gpsA, P0A6S7); CDP-diacylglycerol--serine O-phosphatidyltransferase (pssA, P23830); Acyl carrier protein (acpP, P0A6A8); Glycerol-3-phosphate acyltransferase (plsB, P0A7A7); Phosphatidate cytidylyltransferase (cdsA, P0ABG1); Phosphatidylserine decarboxylase proenzyme (psd, P0A8K1)

## Metabolites
CDP-DG(14:0/12:0); Carbon dioxide; Coenzyme A; Cytidine monophosphate; Cytidine triphosphate; DG(14:0/12:0/0:0); DG(19:1(9Z)/18:1(9Z)/0:0); Dihydroxyacetone phosphate; Glycerol 3-phosphate; Hydrogen Ion; L-Serine; LPA(18:1(9Z)/0:0); NADP; NADPH; Octadecenoyl-CoA (N-C18:1CoA); PE(14:0(3-OH)/12:0(3-OH)); PS(14:0(3-OH)/12:0(3-OH)); Pyrophosphate; Stearoyl-CoA

## References
PMID 26443744, PMID 8041620, PMID 9278503, PMID 16738553, PMID 10074094, PMID 6251087, PMID 6997313, PMID 1557036, PMID 2995358, PMID 2002065, PMID 9205837, PMID 3042771, PMID 7610040, PMID 3003065, PMID 8195097, PMID 9097040, PMID 2846511, PMID 8940025